One subsystem of AGORA2 Streptococcus salivarius 57 I, a genome-scale metabolic model of Streptococcus salivarius 57 I, version 2.01: 131 reactions and 104 genes (part 1 of 2).

reaction | equation | compartment | EC | gene rule | PMID
Acetaldehyde Reversible Transport | Acetaldehyde [extracellular space] <=> Acetaldehyde [cytosol] | several | - | - | -
N-acetylglucosamine transport via proton symport irreversible | N-acetyl-D-glucosamine [extracellular space] + H+ [extracellular space] => N-acetyl-D-glucosamine [cytosol] + H+ [cytosol] | several | - | - | -
N-Acetyl-D-glucosamine transport via PEP:Pyr PTS | N-acetyl-D-glucosamine [extracellular space] + Phosphoenolpyruvate [cytosol] => N-acetyl-D-glucosamine 6-phosphate(2-) [cytosol] + Pyruvate [cytosol] | several | 2.7.1.69 | Streptococcus_salivarius_57_I__.RAST.CDS.1242 and unknown genes | -
R acetoin diffusion | (R)-Acetoin [extracellular space] <=> (R)-Acetoin [cytosol] | several | - | - | -
acetate transporter | Acetate [extracellular space] <=> Acetate [cytosol] | several | - | - | -
Adenosylcobalamin transport via ABC system | Adenosylcobalamin [extracellular space] + ATP [cytosol] + H2O [cytosol] => Adenosylcobalamin [cytosol] + ADP [cytosol] + H+ [cytosol] + phosphate [cytosol] | several | - | 1046629.4.1294_55.peg or 1046629.4.1295_54.peg or 1046629.4.1296_56.peg | -
L-alanyl-L-aspartate transport via ABC system | L-alanyl-L-aspartate [extracellular space] + ATP [cytosol] + H2O [cytosol] => ADP [cytosol] + L-alanyl-L-aspartate [cytosol] + H+ [cytosol] + phosphate [cytosol] | several | - | (Streptococcus_salivarius_57_I__.RAST.CDS.1832 or Streptococcus_salivarius_57_I__.RAST.CDS.581) or (Streptococcus_salivarius_57_I__.RAST.CDS.579 or Streptococcus_salivarius_57_I__.RAST.CDS.1834) or (Streptococcus_salivarius_57_I__.RAST.CDS.1833 or Streptococcus_salivarius_57_I__.RAST.CDS.580) or (Streptococcus_salivarius_57_I__.RAST.CDS.577 or Streptococcus_salivarius_57_I__.RAST.CDS.182 or Streptococcus_salivarius_57_I__.RAST.CDS.1836) | -
L-alanyl-L-glutamine transport via ABC system | L-alanyl-L-glutamine [extracellular space] + ATP [cytosol] + H2O [cytosol] => ADP [cytosol] + L-alanyl-L-glutamine [cytosol] + H+ [cytosol] + phosphate [cytosol] | several | - | (Streptococcus_salivarius_57_I__.RAST.CDS.581 or Streptococcus_salivarius_57_I__.RAST.CDS.1832) or (Streptococcus_salivarius_57_I__.RAST.CDS.1834 or Streptococcus_salivarius_57_I__.RAST.CDS.579) or (Streptococcus_salivarius_57_I__.RAST.CDS.1833 or Streptococcus_salivarius_57_I__.RAST.CDS.580) or (Streptococcus_salivarius_57_I__.RAST.CDS.1836 or Streptococcus_salivarius_57_I__.RAST.CDS.182 or Streptococcus_salivarius_57_I__.RAST.CDS.577) | -
L-alanyl-L-glutamate transport via ABC system | L-alanyl-L-glutamate [extracellular space] + ATP [cytosol] + H2O [cytosol] => ADP [cytosol] + L-alanyl-L-glutamate [cytosol] + H+ [cytosol] + phosphate [cytosol] | several | - | (Streptococcus_salivarius_57_I__.RAST.CDS.581 or Streptococcus_salivarius_57_I__.RAST.CDS.1832) or (Streptococcus_salivarius_57_I__.RAST.CDS.579 or Streptococcus_salivarius_57_I__.RAST.CDS.1834) or (Streptococcus_salivarius_57_I__.RAST.CDS.1833 or Streptococcus_salivarius_57_I__.RAST.CDS.580) or (Streptococcus_salivarius_57_I__.RAST.CDS.1836 or Streptococcus_salivarius_57_I__.RAST.CDS.182 or Streptococcus_salivarius_57_I__.RAST.CDS.577) | -
L-alanylglycine transport via ABC system | L-alanylglycine [extracellular space] + ATP [cytosol] + H2O [cytosol] => ADP [cytosol] + L-alanylglycine [cytosol] + H+ [cytosol] + phosphate [cytosol] | several | - | (Streptococcus_salivarius_57_I__.RAST.CDS.581 or Streptococcus_salivarius_57_I__.RAST.CDS.1832) or (Streptococcus_salivarius_57_I__.RAST.CDS.1834 or Streptococcus_salivarius_57_I__.RAST.CDS.579) or (Streptococcus_salivarius_57_I__.RAST.CDS.1833 or Streptococcus_salivarius_57_I__.RAST.CDS.580) or (Streptococcus_salivarius_57_I__.RAST.CDS.1836 or Streptococcus_salivarius_57_I__.RAST.CDS.182 or Streptococcus_salivarius_57_I__.RAST.CDS.577) | -
L-alanyl-L-histidine transport via ABC system | L-alanyl-L-histidine [extracellular space] + ATP [cytosol] + H2O [cytosol] => ADP [cytosol] + L-alanyl-L-histidine [cytosol] + H+ [cytosol] + phosphate [cytosol] | several | - | (Streptococcus_salivarius_57_I__.RAST.CDS.581 or Streptococcus_salivarius_57_I__.RAST.CDS.1832) or (Streptococcus_salivarius_57_I__.RAST.CDS.1834 or Streptococcus_salivarius_57_I__.RAST.CDS.579) or (Streptococcus_salivarius_57_I__.RAST.CDS.580 or Streptococcus_salivarius_57_I__.RAST.CDS.1833) or (Streptococcus_salivarius_57_I__.RAST.CDS.1836 or Streptococcus_salivarius_57_I__.RAST.CDS.182 or Streptococcus_salivarius_57_I__.RAST.CDS.577) | -
L-alanyl-L-leucine transport via ABC system | L-alanyl-L-leucine [extracellular space] + ATP [cytosol] + H2O [cytosol] => ADP [cytosol] + L-alanyl-L-leucine [cytosol] + H+ [cytosol] + phosphate [cytosol] | several | - | (Streptococcus_salivarius_57_I__.RAST.CDS.581 or Streptococcus_salivarius_57_I__.RAST.CDS.1832) or (Streptococcus_salivarius_57_I__.RAST.CDS.1834 or Streptococcus_salivarius_57_I__.RAST.CDS.579) or (Streptococcus_salivarius_57_I__.RAST.CDS.580 or Streptococcus_salivarius_57_I__.RAST.CDS.1833) or (Streptococcus_salivarius_57_I__.RAST.CDS.182 or Streptococcus_salivarius_57_I__.RAST.CDS.577 or Streptococcus_salivarius_57_I__.RAST.CDS.1836) | -
L-alanyl-L-threonine transport via ABC system | L-alanyl-L-threonine [extracellular space] + ATP [cytosol] + H2O [cytosol] => ADP [cytosol] + L-alanyl-L-threonine [cytosol] + H+ [cytosol] + phosphate [cytosol] | several | - | (Streptococcus_salivarius_57_I__.RAST.CDS.1832 or Streptococcus_salivarius_57_I__.RAST.CDS.581) or (Streptococcus_salivarius_57_I__.RAST.CDS.579 or Streptococcus_salivarius_57_I__.RAST.CDS.1834) or (Streptococcus_salivarius_57_I__.RAST.CDS.580 or Streptococcus_salivarius_57_I__.RAST.CDS.1833) or (Streptococcus_salivarius_57_I__.RAST.CDS.1836 or Streptococcus_salivarius_57_I__.RAST.CDS.577 or Streptococcus_salivarius_57_I__.RAST.CDS.182) | -
L-Alanine Reversible Transport via Proton Symport | L-alanine [extracellular space] + H+ [extracellular space] <=> L-alanine [cytosol] + H+ [cytosol] | several | - | - | -
Allatoin transport in via proton symport | Allantoin [extracellular space] + H+ [extracellular space] <=> Allantoin [cytosol] + H+ [cytosol] | several | - | Streptococcus_salivarius_57_I__.RAST.CDS.946 | -
arbutin transport via PEP:Pyr PTS | Arbutin [extracellular space] + Phosphoenolpyruvate [cytosol] => Arbutin 6-phosphate [cytosol] + Pyruvate [cytosol] | several | - | Streptococcus_salivarius_57_I__.RAST.CDS.54 and Streptococcus_salivarius_57_I__.RAST.CDS.54 and Streptococcus_salivarius_57_I__.RAST.CDS.54 and unknown gene and Streptococcus_salivarius_57_I__.RAST.CDS.1242 | -
L-arabinose transport via ABC system | L-arabinose [extracellular space] + ATP [cytosol] + H2O [cytosol] => ADP [cytosol] + L-arabinose [cytosol] + H+ [cytosol] + phosphate [cytosol] | several | 3.6.3.17 | Streptococcus_salivarius_57_I__.RAST.CDS.1013 | -
arsenobetaine transport in via proton symport | Arsenobetaine [extracellular space] + H+ [extracellular space] <=> Arsenobetaine [cytosol] + H+ [cytosol] | several | - | Streptococcus_salivarius_57_I__.RAST.CDS.1490 | -
L-asparagine reversible transport via proton symport | L-asparagine [extracellular space] + H+ [extracellular space] <=> L-asparagine [cytosol] + H+ [cytosol] | several | - | - | -
Biotin transport via ABC system | ATP [cytosol] + Biotin [extracellular space] + H2O [cytosol] => ADP [cytosol] + Biotin [cytosol] + H+ [cytosol] + phosphate [cytosol] | several | - | 1046629.4.1265_16.peg | -
Benzamide transport via proton symport | Benzamide [extracellular space] + H+ [extracellular space] <=> Benzamide [cytosol] + H+ [cytosol] | several | - | - | -
beta-glucuronidase reaction product export Benzoate | benzoate [cytosol] => benzoate [extracellular space] | several | - | - | -
Calcium transport via proton antiport, irreversible | calcium(2+) [extracellular space] + H+ [cytosol] => calcium(2+) [cytosol] + H+ [extracellular space] | several | - | - | -
Cob(1)alamin transport via ABC system | ATP [cytosol] + Cob(I)alamin [extracellular space] + H2O [cytosol] => ADP [cytosol] + Cob(I)alamin [cytosol] + H+ [cytosol] + phosphate [cytosol] | several | 3.6.3.33 | unknown gene and Streptococcus_salivarius_57_I__.RAST.CDS.1341 and Streptococcus_salivarius_57_I__.RAST.CDS.1342 and Streptococcus_salivarius_57_I__.RAST.CDS.1340 | -
Cob(II)alamin transport via ABC system | ATP [cytosol] + Cob(II)alamin [extracellular space] + H2O [cytosol] => ADP [cytosol] + Cob(II)alamin [cytosol] + H+ [cytosol] + phosphate [cytosol] | several | - | Streptococcus_salivarius_57_I__.RAST.CDS.1341 and Streptococcus_salivarius_57_I__.RAST.CDS.1342 and Streptococcus_salivarius_57_I__.RAST.CDS.1340 | -
cellobiose transport via PEPPyr PTS | cellobiose [extracellular space] + Phosphoenolpyruvate [cytosol] => 6-Phospho-beta-D-glucosyl-(1,4)-D-glucose [cytosol] + Pyruvate [cytosol] | several | - | unknown gene and Streptococcus_salivarius_57_I__.RAST.CDS.721 | -
L-cysteinylglycine transport via ABC system | ATP [cytosol] + L-cysteinylglycine [extracellular space] + H2O [cytosol] => ADP [cytosol] + L-cysteinylglycine [cytosol] + H+ [cytosol] + phosphate [cytosol] | several | - | (Streptococcus_salivarius_57_I__.RAST.CDS.581 or Streptococcus_salivarius_57_I__.RAST.CDS.1832) or (Streptococcus_salivarius_57_I__.RAST.CDS.579 or Streptococcus_salivarius_57_I__.RAST.CDS.1834) or (Streptococcus_salivarius_57_I__.RAST.CDS.1833 or Streptococcus_salivarius_57_I__.RAST.CDS.580) or (Streptococcus_salivarius_57_I__.RAST.CDS.577 or Streptococcus_salivarius_57_I__.RAST.CDS.182 or Streptococcus_salivarius_57_I__.RAST.CDS.1836) | -
CO2 Transporter via Diffusion | CO2 [extracellular space] <=> CO2 [cytosol] | several | - | - | -
cobalt transport in/out via permease (no H+) | Co2+ [cytosol] <=> Co2+ [extracellular space] | several | - | Streptococcus_salivarius_57_I__.RAST.CDS.257 or Streptococcus_salivarius_57_I__.RAST.CDS.452 | -
cytosine transport in via proton symport | cytosine [extracellular space] + H+ [extracellular space] => cytosine [cytosol] + H+ [cytosol] | several | - | Streptococcus_salivarius_57_I__.RAST.CDS.946 | -
L-cysteine transport via ABC system | ATP [cytosol] + L-cysteine [extracellular space] + H2O [cytosol] => ADP [cytosol] + L-cysteine [cytosol] + H+ [cytosol] + phosphate [cytosol] | several | 3.6.3.21 | 1046629.4.342_19.peg | -
M-diaminopimelic acid ABC transport | meso-2,6-Diaminoheptanedioate [extracellular space] + ATP [cytosol] + H2O [cytosol] => meso-2,6-Diaminoheptanedioate [cytosol] + ADP [cytosol] + H+ [cytosol] + phosphate [cytosol] | several | - | - | -
Gemcitabine (2,2-difluorodeoxycytidine) Purine nucleoside ABC transporter | ATP [cytosol] + Gemcitabine [extracellular space] + H2O [cytosol] => ADP [cytosol] + Gemcitabine [cytosol] + H+ [cytosol] + phosphate [cytosol] | several | - | - | -
2,2-Difluorodeoxyuridine export | 2,2-Difluorodeoxyuridine [cytosol] => 2,2-Difluorodeoxyuridine [extracellular space] | several | - | - | -
ethanol reversible transport via proton symport | Ethanol [extracellular space] + H+ [extracellular space] <=> Ethanol [cytosol] + H+ [cytosol] | several | - | - | -
iron (II) transport via ABC system | ATP [cytosol] + Fe2+ [extracellular space] + H2O [cytosol] => ADP [cytosol] + Fe2+ [cytosol] + H+ [cytosol] + phosphate [cytosol] | several | - | Streptococcus_salivarius_57_I__.RAST.CDS.1418 | -
iron (III) transport via ABC system | ATP [cytosol] + Fe3+ [extracellular space] + H2O [cytosol] => ADP [cytosol] + Fe3+ [cytosol] + H+ [cytosol] + phosphate [cytosol] | several | 3.6.3.30 | - | -
iron III transport | Fe3+ [extracellular space] => Fe3+ [cytosol] | several | - | Streptococcus_salivarius_57_I__.RAST.CDS.1017 and Streptococcus_salivarius_57_I__.RAST.CDS.1018 | -
formate transport via diffusion | Formate [extracellular space] <=> Formate [cytosol] | several | - | - | -
D-fructose transport via PEP:Pyr PTS | D-Fructose [extracellular space] + Phosphoenolpyruvate [cytosol] => D-Fructose 1-phosphate [cytosol] + Pyruvate [cytosol] | several | - | Streptococcus_salivarius_57_I__.RAST.CDS.1639 and unknown gene and Streptococcus_salivarius_57_I__.RAST.CDS.1242 and Streptococcus_salivarius_57_I__.RAST.CDS.1639 and Streptococcus_salivarius_57_I__.RAST.CDS.1639 | -
Galactitol transport via PEP:Pyr PTS | galactitol [extracellular space] + Phosphoenolpyruvate [cytosol] => Galactitol 1-phosphate [cytosol] + Pyruvate [cytosol] | several | - | unknown genes and Streptococcus_salivarius_57_I__.RAST.CDS.1242 and unknown genes | -
D-glucosamine transport via PEP:Pyr PTS | D-Glucosamine [extracellular space] + Phosphoenolpyruvate [cytosol] => D-Glucosamine 6-phosphate [cytosol] + Pyruvate [cytosol] | several | - | unknown gene and Streptococcus_salivarius_57_I__.RAST.CDS.1242 | -
Glycoaldehydye reversible transport | glycolaldehyde [extracellular space] <=> glycolaldehyde [cytosol] | several | - | - | -
D-glucose transport via ABC system | ATP [cytosol] + D-glucose [extracellular space] + H2O [cytosol] => ADP [cytosol] + D-glucose [cytosol] + H+ [cytosol] + phosphate [cytosol] | several | 3.6.3.17 | Streptococcus_salivarius_57_I__.RAST.CDS.1013 | -
D-glucose transport via PEP:Pyr PTS | D-glucose [extracellular space] + Phosphoenolpyruvate [cytosol] => D-Glucose 6-phosphate [cytosol] + Pyruvate [cytosol] | several | - | unknown genes and Streptococcus_salivarius_57_I__.RAST.CDS.1242 and unknown gene) or (Streptococcus_salivarius_57_I__.RAST.CDS.1823 and Streptococcus_salivarius_57_I__.RAST.CDS.1823) | -
L-glutamate transport via proton symport, reversible | L-glutamate [extracellular space] + H+ [extracellular space] <=> L-glutamate [cytosol] + H+ [cytosol] | several | - | - | -
Glycyl-L-asparagine transport via ABC system | ATP [cytosol] + Glycyl-L-asparagine [extracellular space] + H2O [cytosol] => ADP [cytosol] + Glycyl-L-asparagine [cytosol] + H+ [cytosol] + phosphate [cytosol] | several | - | (Streptococcus_salivarius_57_I__.RAST.CDS.1832 or Streptococcus_salivarius_57_I__.RAST.CDS.581) or (Streptococcus_salivarius_57_I__.RAST.CDS.1834 or Streptococcus_salivarius_57_I__.RAST.CDS.579) or (Streptococcus_salivarius_57_I__.RAST.CDS.580 or Streptococcus_salivarius_57_I__.RAST.CDS.1833) or (Streptococcus_salivarius_57_I__.RAST.CDS.182 or Streptococcus_salivarius_57_I__.RAST.CDS.577 or Streptococcus_salivarius_57_I__.RAST.CDS.1836) | -
Glycyl-L-aspartate transport via ABC system | ATP [cytosol] + Glycyl-L-aspartate [extracellular space] + H2O [cytosol] => ADP [cytosol] + Glycyl-L-aspartate [cytosol] + H+ [cytosol] + phosphate [cytosol] | several | - | (Streptococcus_salivarius_57_I__.RAST.CDS.581 or Streptococcus_salivarius_57_I__.RAST.CDS.1832) or (Streptococcus_salivarius_57_I__.RAST.CDS.1834 or Streptococcus_salivarius_57_I__.RAST.CDS.579) or (Streptococcus_salivarius_57_I__.RAST.CDS.580 or Streptococcus_salivarius_57_I__.RAST.CDS.1833) or (Streptococcus_salivarius_57_I__.RAST.CDS.182 or Streptococcus_salivarius_57_I__.RAST.CDS.577 or Streptococcus_salivarius_57_I__.RAST.CDS.1836) | -
Glycine betaine transport via proton symport, reversible | glycine betaine [extracellular space] + H+ [extracellular space] <=> glycine betaine [cytosol] + H+ [cytosol] | several | - | Streptococcus_salivarius_57_I__.RAST.CDS.1490 | -
Gly-Cys ABC transporter | ATP [cytosol] + Gly-Cys [extracellular space] + H2O [cytosol] => ADP [cytosol] + Gly-Cys [cytosol] + H+ [cytosol] + phosphate [cytosol] | several | - | (Streptococcus_salivarius_57_I__.RAST.CDS.1832 or Streptococcus_salivarius_57_I__.RAST.CDS.581) or (Streptococcus_salivarius_57_I__.RAST.CDS.1834 or Streptococcus_salivarius_57_I__.RAST.CDS.579) or (Streptococcus_salivarius_57_I__.RAST.CDS.580 or Streptococcus_salivarius_57_I__.RAST.CDS.1833) or (Streptococcus_salivarius_57_I__.RAST.CDS.577 or Streptococcus_salivarius_57_I__.RAST.CDS.182 or Streptococcus_salivarius_57_I__.RAST.CDS.1836) | -
Glycyl-L-glutamine transport via ABC system | ATP [cytosol] + Glycyl-L-glutamine [extracellular space] + H2O [cytosol] => ADP [cytosol] + Glycyl-L-glutamine [cytosol] + H+ [cytosol] + phosphate [cytosol] | several | - | (Streptococcus_salivarius_57_I__.RAST.CDS.1832 or Streptococcus_salivarius_57_I__.RAST.CDS.581) or (Streptococcus_salivarius_57_I__.RAST.CDS.1834 or Streptococcus_salivarius_57_I__.RAST.CDS.579) or (Streptococcus_salivarius_57_I__.RAST.CDS.580 or Streptococcus_salivarius_57_I__.RAST.CDS.1833) or (Streptococcus_salivarius_57_I__.RAST.CDS.1836 or Streptococcus_salivarius_57_I__.RAST.CDS.182 or Streptococcus_salivarius_57_I__.RAST.CDS.577) | -
Glycyl-L-glutamate transport via ABC system | ATP [cytosol] + Glycyl-L-glutamate [extracellular space] + H2O [cytosol] => ADP [cytosol] + Glycyl-L-glutamate [cytosol] + H+ [cytosol] + phosphate [cytosol] | several | - | (Streptococcus_salivarius_57_I__.RAST.CDS.581 or Streptococcus_salivarius_57_I__.RAST.CDS.1832) or (Streptococcus_salivarius_57_I__.RAST.CDS.1834 or Streptococcus_salivarius_57_I__.RAST.CDS.579) or (Streptococcus_salivarius_57_I__.RAST.CDS.1833 or Streptococcus_salivarius_57_I__.RAST.CDS.580) or (Streptococcus_salivarius_57_I__.RAST.CDS.1836 or Streptococcus_salivarius_57_I__.RAST.CDS.577 or Streptococcus_salivarius_57_I__.RAST.CDS.182) | -
Transport of Glycylleucine by the Apical Pept1 Amino Acid Transporters | Glycylleucine [extracellular space] + H+ [extracellular space] => Glycylleucine [cytosol] + H+ [cytosol] | several | - | (Streptococcus_salivarius_57_I__.RAST.CDS.581 or Streptococcus_salivarius_57_I__.RAST.CDS.1832) or (Streptococcus_salivarius_57_I__.RAST.CDS.579 or Streptococcus_salivarius_57_I__.RAST.CDS.1834) or (Streptococcus_salivarius_57_I__.RAST.CDS.1833 or Streptococcus_salivarius_57_I__.RAST.CDS.580) or (Streptococcus_salivarius_57_I__.RAST.CDS.182 or Streptococcus_salivarius_57_I__.RAST.CDS.577 or Streptococcus_salivarius_57_I__.RAST.CDS.1836) | -
Glycyl-L-methionine transport via ABC system | ATP [cytosol] + Glycyl-L-methionine [extracellular space] + H2O [cytosol] => ADP [cytosol] + Glycyl-L-methionine [cytosol] + H+ [cytosol] + phosphate [cytosol] | several | - | (Streptococcus_salivarius_57_I__.RAST.CDS.581 or Streptococcus_salivarius_57_I__.RAST.CDS.1832) or (Streptococcus_salivarius_57_I__.RAST.CDS.579 or Streptococcus_salivarius_57_I__.RAST.CDS.1834) or (Streptococcus_salivarius_57_I__.RAST.CDS.580 or Streptococcus_salivarius_57_I__.RAST.CDS.1833) or (Streptococcus_salivarius_57_I__.RAST.CDS.182 or Streptococcus_salivarius_57_I__.RAST.CDS.577 or Streptococcus_salivarius_57_I__.RAST.CDS.1836) | -
Glycyl-L-phenylalanine transport via ABC system | ATP [cytosol] + Glycylphenylalanine [extracellular space] + H2O [cytosol] => ADP [cytosol] + Glycylphenylalanine [cytosol] + H+ [cytosol] + phosphate [cytosol] | several | - | (Streptococcus_salivarius_57_I__.RAST.CDS.581 or Streptococcus_salivarius_57_I__.RAST.CDS.1832) or (Streptococcus_salivarius_57_I__.RAST.CDS.1834 or Streptococcus_salivarius_57_I__.RAST.CDS.579) or (Streptococcus_salivarius_57_I__.RAST.CDS.580 or Streptococcus_salivarius_57_I__.RAST.CDS.1833) or (Streptococcus_salivarius_57_I__.RAST.CDS.1836 or Streptococcus_salivarius_57_I__.RAST.CDS.577 or Streptococcus_salivarius_57_I__.RAST.CDS.182) | -
Glycyl-L-proline transport via ABC system | ATP [cytosol] + Glycylproline [extracellular space] + H2O [cytosol] => ADP [cytosol] + Glycylproline [cytosol] + H+ [cytosol] + phosphate [cytosol] | several | - | (Streptococcus_salivarius_57_I__.RAST.CDS.1832 or Streptococcus_salivarius_57_I__.RAST.CDS.581) or (Streptococcus_salivarius_57_I__.RAST.CDS.1834 or Streptococcus_salivarius_57_I__.RAST.CDS.579) or (Streptococcus_salivarius_57_I__.RAST.CDS.1833 or Streptococcus_salivarius_57_I__.RAST.CDS.580) or (Streptococcus_salivarius_57_I__.RAST.CDS.1836 or Streptococcus_salivarius_57_I__.RAST.CDS.182 or Streptococcus_salivarius_57_I__.RAST.CDS.577) | -

Subsystem: Transport, extracellular